Pathway: Oxidative phosphorylation - Alpha proteobacterium HIMB59
KEGG pathway apc00190
Organism: Alpha proteobacterium HIMB59 (Prokaryotes > Bacteria > Alphaproteobacteria > unclassified Pelagibacteraceae)
Derived from the reference map by orthology, which does not show that the pathway is active here.
Class: Metabolism > Energy metabolism

Reactions
- Ubiquinone + NADH + H+ => Ubiquinol + NAD+. Ubiquinone + NADH + H+ + 4 H+ <=> Ubiquinol + NAD+ + 4 H+ (R11945, EC 7.1.1.2). Catalysed by NADH-quinone oxidoreductase subunit A: HIMB59_00012820; NADH-quinone oxidoreductase subunit C: HIMB59_00012800.

Other genes on the map
- HIMB59_00012810: NADH dehydrogenase subunit

Modules complete in this genome
- NADH:quinone oxidoreductase, prokaryotes (M00144)
- Cytochrome bc1 complex respiratory unit (M00151)
- Cytochrome c oxidase, prokaryotes (M00155)
